One subsystem of ModelinRefCondition_4hba (SystemsBioinformatics/cbmpy), a genome-scale metabolic model of an organism or community that the file does not name: 3 reactions.
The model file names no subsystems; reactions are grouped by the subsystem or pathway that their identifiers have in BiGG, VMH, KEGG or MetaCyc, so a group may be only a fragment of its pathway.

1. GDP-L-fucose synthase, EC 1.1.1.271
   H+ + NADPH + GDP-4-dehydro-6-deoxy-D-mannose -> NADP+ + GDP-L-fucose  (cytosol)

2. D-Fructose 1-phosphate D-glyceraldehyde-3-phosphate-lyase, EC 4.1.2.13
   D-Fructose 1-phosphate <-> D-Glyceraldehyde + Dihydroxyacetone phosphate  (cytosol)

3. mannose-1-phosphate guanylyltransferase, EC 2.7.7.13
   H+ + GTP + D-Mannose 1-phosphate -> Diphosphate + GDP-D-mannose  (cytosol)

Subsystem: Fructose and mannose metabolism